One subsystem of 352_03182016 (cdanielmachado/kefir_paper), a genome-scale metabolic model of an organism or community that the file does not name: 20 reactions and 30 genes.
The model file names no subsystems; reactions are grouped by the subsystem or pathway that their identifiers have in BiGG, VMH, KEGG or MetaCyc, so a group may be only a fragment of its pathway.

- D-Glycerate 2-phosphate <-> H2O + Phosphoenolpyruvate in the cytosol. Enolase (EC 4.2.1.11), encoded by PROKKA_00130 or PROKKA_00744.
- ADP + H+ + Phosphoenolpyruvate -> ATP + Pyruvate in the cytosol. Pyruvate kinase (EC 2.7.1.40), encoded by PROKKA_00271.
- L-Lactate + NAD+ <-> H+ + NADH + Pyruvate in the cytosol. L-lactate dehydrogenase (EC 1.1.1.27), encoded by PROKKA_00272 or PROKKA_00491 or PROKKA_00651.
- CoA + NAD+ + Pyruvate -> Acetyl-CoA + CO2 + NADH in the cytosol. Pyruvate dehydrogenase (EC 1.2.1.51, 1.2.4.1, 1.8.1.4, 2.3.1.12), encoded by PROKKA_00963 and PROKKA_00964 and PROKKA_00965 and PROKKA_00966.
- D-Glucose 1-phosphate + H2O -> D-Glucose + Phosphate in the cytosol. Glucose-1-phosphatase (EC 3.1.3.10), encoded by PROKKA_00543.
- D-Glucose (glc__bD_c) <-> D-Glucose (glc__D_c) in the cytosol. Aldose 1-epimerase (glucose), encoded by PROKKA_01468.
- Alpha D-glucose <-> D-Glucose in the cytosol. GalMr_2, encoded by PROKKA_01618.
- ATP + D-Glucose -> ADP + D-Glucose 6-phosphate + H+ in the cytosol. Hexokinase (D-glucose:ATP) (EC 2.7.1.1, 2.7.1.2), encoded by PROKKA_01026 or PROKKA_01448.
- D-Glucose 6-phosphate + H2O -> D-Glucose + Phosphate in the cytosol. Glucose-6-phosphate phosphatase (EC 3.1.3.58, 3.1.3.9), encoded by PROKKA_00954.
- D-Glucose 6-phosphate <-> D-Fructose 6-phosphate in the cytosol. Glucose-6-phosphate isomerase (EC 5.3.1.9), encoded by PROKKA_02222.
- ATP + D-Fructose 6-phosphate -> ADP + D-Fructose 1,6-bisphosphate + H+ in the cytosol. Phosphofructokinase (EC 2.7.1.11), encoded by PROKKA_00270.
- D-Fructose 1,6-bisphosphate <-> Dihydroxyacetone phosphate + Glyceraldehyde 3-phosphate in the cytosol. Fructose-bisphosphate aldolase (EC 4.1.2.13), encoded by PROKKA_02387.
- Dihydroxyacetone phosphate <-> Glyceraldehyde 3-phosphate in the cytosol. Triose-phosphate isomerase (EC 5.3.1.1), encoded by PROKKA_00486.
- Glyceraldehyde 3-phosphate + NAD+ + Phosphate <-> 3-Phospho-D-glyceroyl phosphate + H+ + NADH in the cytosol. Glyceraldehyde-3-phosphate dehydrogenase (EC 1.2.1.12, 1.2.1.59), encoded by PROKKA_00213 or PROKKA_02645.
- 3-Phospho-D-glycerate + ATP <-> 3-Phospho-D-glyceroyl phosphate + ADP in the cytosol. Phosphoglycerate kinase (EC 2.7.2.3), encoded by PROKKA_00778.
- D-Fructose 1,6-bisphosphate + H2O -> D-Fructose 6-phosphate + Phosphate in the cytosol. Fructose-bisphosphatase (EC 3.1.3.11), encoded by PROKKA_00543 or PROKKA_00766.
- ATP + D-Glucose 1-phosphate + H+ -> ADPglucose + Diphosphate in the cytosol. Glucose-1-phosphate adenylyltransferase (EC 2.7.7.27), encoded by PROKKA_00089 and PROKKA_00090.
- ATP + Alpha D-glucose -> ADP + Alpha-D-glucose 6 phosphate + H+ in the cytosol. Glucokinase/hexokinase (glc-A), encoded by PROKKA_01448.
- D-Glucose 1-phosphate <-> Alpha-D-glucose 6 phosphate in the cytosol. Phosphoglucomutase (EC 5.4.2.2, 5.4.2.5), no gene assigned.
- D-Glycerate 2-phosphate <-> 3-Phospho-D-glycerate in the cytosol. Phosphoglycerate mutase (EC 5.4.2.1, 5.4.2.11, 5.4.2.12), encoded by PROKKA_00307 or PROKKA_00614 or PROKKA_01351 or PROKKA_02042.

Subsystem: Glycolysis / Gluconeogenesis